WT (anicetdji/metabolic-modelling): genome-scale metabolic model of Escherichia coli str. K-12 substr. MG1655
File model_WT_Isopropanol_iML1515.xml in the GitHub repository anicetdji/metabolic-modelling.

The model has 2737 reactions, 1886 metabolites and 1524 genes. Metabolites by compartment: cytosol 1080, periplasm 465, extracellular space 341.
The model file names no subsystems; reactions are grouped by the subsystem or pathway that their identifiers have in BiGG, VMH, KEGG or MetaCyc, so a group may be only a fragment of its pathway.

Subsystems (reactions, genes):
- Transport, Inner Membrane: 366, 299
- Exchange and demand reactions: 333, 0
- Transport, Outer Membrane Porin: 276, 9
- Glycerophospholipid metabolism: 248, 26
- Alternate Carbon Metabolism: 232, 231
- Cofactor and Prosthetic Group Biosynthesis: 221, 186
- Nucleotide Salvage Pathway: 150, 101
- Cell Envelope Biosynthesis: 138, 58
- Inorganic Ion Transport and Metabolism: 118, 86
- Lipopolysaccharide Biosynthesis / Recycling: 72, 59
- Transport, Outer Membrane: 57, 27
- Oxidative Phosphorylation: 52, 103
- Membrane Lipid Metabolism: 43, 17
- Arginine and proline metabolism: 39, 41
- Murein Recycling: 38, 40
- Reactions with no subsystem: 31, 23
- Purine and Pyrimidine Biosynthesis: 29, 25
- Tyrosine, Tryptophan, and Phenylalanine Metabolism: 24, 24
- Glycolysis / Gluconeogenesis: 23, 36
- Threonine and Lysine Metabolism: 20, 26
- Methionine Metabolism: 19, 21
- Glycine and Serine Metabolism: 18, 20
- Nitrogen metabolism: 17, 19
- Valine, leucine, and isoleucine metabolism: 16, 16
- Murein Biosynthesis: 15, 19
- Citric Acid Cycle: 14, 24
- Cysteine Metabolism: 14, 27
- Pentose phosphate pathway: 12, 14
- Pyruvate metabolism: 10, 37
- Histidine metabolism: 10, 9
- Methylglyoxal Metabolism: 9, 10
- Alanine and Aspartate Metabolism: 9, 13
- Folate Metabolism: 9, 10
- Anaplerotic Reactions: 8, 10
- Metabolite Repair: 8, 2
- Intracellular demand: 6, 0
- Glutamate metabolism: 6, 9
- Glyoxylate Metabolism: 5, 4
- Biomass and maintenance functions: 4, 2
- Alternate Carbon: 2, 1
- ROS Detoxification: 2, 4
- Transport: 2, 2
- Benzoate degradation: 1, 1
- Riboflavin metabolism: 1, 3
- Glycine, serine and threonine metabolism: 1, 1
- Alternate Carbon and Nitrogen source, Amines and Polyamines Metabolism: 1, 1
- Other Amino Acid Metabolism: 1, 1
- Sulfite metabolism: 1, 3
- Iron uptake and metabolism: 1, 3
- Glutathione metabolism: 1, 1
- Butanoate metabolism: 1, 2
- Selenoamino acid metabolism: 1, 1
- Cofactor and Prosthetic Group Metabolism: 1, 4
- Nucleotides and nucleic acids: 1, 0

Biomass reaction E. coli biomass objective function (iML1515) - WT - with 75.37 GAM estimate: 0.000223 10-Formyltetrahydrofolate [cytosol] + 0.000223 2-Demethylmenaquinol 8 [cytosol] + 2.5e-05 [2Fe-2S] iron-sulfur cluster [cytosol] + 0.000248 [4Fe-4S] iron-sulfur cluster [cytosol] + 0.000223 5-Methyltetrahydrofolate [cytosol] + 0.000279 Acetyl-CoA [cytosol] + 0.000223 Adenosylcobalamin [cytosol] + 0.499149 L-Alanine [cytosol] + 0.000223 S-Adenosyl-L-methionine [cytosol] + 0.28742 L-Arginine [cytosol] + 0.234232 L-Asparagine [cytosol] + 0.234232 L-Aspartate [cytosol] + 75.5522 ATP [cytosol] + 2e-06 Biotin [cytosol] + 0.004952 Calcium [cytosol] + 0.000223 Chorismate [cytosol] + 0.004952 Chloride [cytosol] + 0.002944 Cardiolipin (tetrahexadecanoyl, n-C16:0) [periplasm] + 0.00229 Cardiolipin (tetrahexadec-9-enoyl, n-C16:1) [periplasm] + 0.00118 Cardiolipin (tetraoctadec-11-enoyl, n-C18:1) [periplasm] + 0.000168 Coenzyme A [cytosol] + 2.4e-05 Co2+ [cytosol] + 0.008151 Core oligosaccharide lipid A [extracellular space] + 0.129799 CTP [cytosol] + 0.000674 Copper [cytosol] + 0.088988 L-Cysteine [cytosol] + 0.024805 DATP [cytosol] + 0.025612 DCTP [cytosol] + 0.025612 DGTP [cytosol] + 0.024805 DTTP [cytosol] + 0.000223 Enterochelin [cytosol] + 0.000223 Flavin adenine dinucleotide oxidized [cytosol] + 0.006388 Fe2+ [cytosol] + 0.007428 Fe3+ [cytosol] + 0.255712 L-Glutamine [cytosol] + 0.255712 L-Glutamate [cytosol] + 0.595297 Glycine [cytosol] + 0.154187 Glycogen [cytosol] + 0.000223 Reduced glutathione [cytosol] + 0.209121 GTP [cytosol] + 70.0288 H2O [cytosol] + 0.000223 Heme O [cytosol] + 0.092056 L-Histidine [cytosol] + 0.282306 L-Isoleucine [cytosol] + 0.18569 Potassium [cytosol] + 0.437778 L-Leucine [cytosol] + 3e-06 Lipoate (protein bound) [cytosol] + 0.333448 L-Lysine [cytosol] + 3.1e-05 Malonyl CoA [cytosol] + 0.149336 L-Methionine [cytosol] + 0.008253 Magnesium [cytosol] + 0.000223 5,10-Methylenetetrahydrofolate [cytosol] + 0.000658 Manganese [cytosol] + 7e-06 Molybdate [cytosol] + 7e-06 Molybdopterin cytosine dinucleotide [cytosol] + 7e-06 Molybdopterin guanine dinucleotide [cytosol] + 0.000223 Menaquinol 8 [cytosol] + 0.001345 Two linked disacharide tripeptide murein units (uncrosslinked, middle of chain) [periplasm] + 0.000605 Two disacharide linked murein units, tripeptide crosslinked tetrapeptide (A2pm->D-ala) (middle of chain) [periplasm] + 0.005381 Two linked disacharide tetrapeptide murein units (uncrosslinked, middle of chain) [periplasm] + 0.005448 Two disacharide linked murein units, tetrapeptide corsslinked tetrapeptide (A2pm->D-ala) (middle of chain) [periplasm] + 0.000673 Three disacharide linked murein units (tetrapeptide crosslinked tetrapeptide (A2pm->D-ala) & tetrapeptide corsslinked tetrapeptide (A2pm->D-ala)) (middle of chain) [periplasm] + 0.001787 Nicotinamide adenine dinucleotide [cytosol] + 4.5e-05 Nicotinamide adenine dinucleotide - reduced [cytosol] + 0.000112 Nicotinamide adenine dinucleotide phosphate [cytosol] + 0.000335 Nicotinamide adenine dinucleotide phosphate - reduced [cytosol] + 0.012379 Ammonium [cytosol] + 0.000307 Nickel [cytosol] + 0.044164 Phosphatidylethanolamine (dihexadecanoyl, n-C16:0) [periplasm] + 0.03435 Phosphatidylethanolamine (dihexadec-9enoyl, n-C16:1) [periplasm] + 0.017704 Phosphatidylethanolamine (dioctadec-11-enoyl, n-C18:1) [periplasm] + 0.010599 Phosphatidylglycerol (dihexadecanoyl, n-C16:0) [periplasm] + 0.008244 Phosphatidylglycerol (dihexadec-9-enoyl, n-C16:1) [periplasm] + 0.004249 Phosphatidylglycerol (dioctadec-11-enoyl, n-C18:1) [periplasm] + 0.180021 L-Phenylalanine [cytosol] + 0.000223 Protoheme [cytosol] + 0.214798 L-Proline [cytosol] + 0.03327 Putrescine [cytosol] + 0.000223 Pyridoxal 5'-phosphate [cytosol] + 0.000223 Ubiquinol-8 [cytosol] + 0.000223 Riboflavin [cytosol] + 0.209684 L-Serine [cytosol] + 0.000223 Siroheme [cytosol] + 0.004126 Sulfate [cytosol] + 0.006744 Spermidine [cytosol] + 9.8e-05 Succinyl-CoA [cytosol] + 0.000223 5,6,7,8-Tetrahydrofolate [cytosol] + 0.000223 Thiamine diphosphate [cytosol] + 0.246506 L-Threonine [cytosol] + 0.055234 L-Tryptophan [cytosol] + 0.133993 L-Tyrosine [cytosol] + 5.5e-05 Undecaprenyl diphosphate [cytosol] + 0.140101 UTP [cytosol] + 0.411184 L-Valine [cytosol] + 0.000324 Zinc [cytosol] => 75.3772 ADP [cytosol] + 75.3772 H+ [cytosol] + 75.3732 Phosphate [cytosol] + 0.749831 Diphosphate [cytosol]

Biomass reaction E. coli biomass objective function (iML1515) - core - with 75.37 GAM estimate: 0.000223 10-Formyltetrahydrofolate [cytosol] + 2.6e-05 [2Fe-2S] iron-sulfur cluster [cytosol] + 0.000223 2-Octaprenyl-6-hydroxyphenol [cytosol] + 0.00026 [4Fe-4S] iron-sulfur cluster [cytosol] + 0.513689 L-Alanine [cytosol] + 0.000223 S-Adenosyl-L-methionine [cytosol] + 0.295792 L-Arginine [cytosol] + 0.241055 L-Asparagine [cytosol] + 0.241055 L-Aspartate [cytosol] + 75.5522 ATP [cytosol] + 2e-06 Biotin [cytosol] + 0.005205 Calcium [cytosol] + 0.005205 Chloride [cytosol] + 0.000576 Coenzyme A [cytosol] + 2.5e-05 Co2+ [cytosol] + 0.133508 CTP [cytosol] + 0.000709 Copper [cytosol] + 0.09158 L-Cysteine [cytosol] + 0.026166 DATP [cytosol] + 0.027017 DCTP [cytosol] + 0.027017 DGTP [cytosol] + 0.026166 DTTP [cytosol] + 0.000223 Flavin adenine dinucleotide oxidized [cytosol] + 0.006715 Fe2+ [cytosol] + 0.007808 Fe3+ [cytosol] + 0.26316 L-Glutamine [cytosol] + 0.26316 L-Glutamate [cytosol] + 0.612638 Glycine [cytosol] + 0.215096 GTP [cytosol] + 70.0288 H2O [cytosol] + 0.094738 L-Histidine [cytosol] + 0.290529 L-Isoleucine [cytosol] + 0.195193 Potassium [cytosol] + 0.019456 KDO(2)-lipid IV(A) [extracellular space] + 0.450531 L-Leucine [cytosol] + 0.343161 L-Lysine [cytosol] + 0.153686 L-Methionine [cytosol] + 0.008675 Magnesium [cytosol] + 0.000223 5,10-Methylenetetrahydrofolate [cytosol] + 0.000691 Manganese [cytosol] + 7e-06 Molybdate [cytosol] + 0.013894 Two disacharide linked murein units, pentapeptide crosslinked tetrapeptide (A2pm->D-ala) (middle of chain) [periplasm] + 0.001831 Nicotinamide adenine dinucleotide [cytosol] + 0.000447 Nicotinamide adenine dinucleotide phosphate [cytosol] + 0.013013 Ammonium [cytosol] + 0.000323 Nickel [cytosol] + 0.063814 Phosphatidylethanolamine (dihexadecanoyl, n-C16:0) [periplasm] + 0.075214 Phosphatidylethanolamine (dihexadec-9enoyl, n-C16:1) [periplasm] + 0.185265 L-Phenylalanine [cytosol] + 0.000223 Protoheme [cytosol] + 0.221055 L-Proline [cytosol] + 0.000223 Pyridoxal 5'-phosphate [cytosol] + 0.000223 Riboflavin [cytosol] + 0.215792 L-Serine [cytosol] + 0.000223 Siroheme [cytosol] + 0.004338 Sulfate [cytosol] + 9.8e-05 Succinyl-CoA [cytosol] + 0.000223 5,6,7,8-Tetrahydrofolate [cytosol] + 0.000223 Thiamine diphosphate [cytosol] + 0.253687 L-Threonine [cytosol] + 0.056843 L-Tryptophan [cytosol] + 0.137896 L-Tyrosine [cytosol] + 5.5e-05 Undecaprenyl diphosphate [cytosol] + 0.144104 UTP [cytosol] + 0.423162 L-Valine [cytosol] + 0.000341 Zinc [cytosol] => 75.3772 ADP [cytosol] + 75.3772 H+ [cytosol] + 75.3732 Phosphate [cytosol] + 0.773903 Diphosphate [cytosol]